Phenylalanine metabolism in Streptococcus agalactiae SS1218
Subsystem of AGORA2 Streptococcus agalactiae SS1218, a genome-scale metabolic model of Streptococcus agalactiae SS1218, version 2.01. It holds 10 reactions and 10 genes.

- D-Erythrose 4-phosphate + H2O + Phosphoenolpyruvate -> 2-Dehydro-3-deoxy-D-arabino-heptonate 7-phosphate + phosphate in the cytosol. 3-deoxy-D-arabino-heptulosonate 7-phosphate synthetase (EC 4.1.2.15), encoded by unknown genes and QZ03_RS07180.
- 2-Dehydro-3-deoxy-D-arabino-heptonate 7-phosphate -> 3-Dehydroquinate + phosphate in the cytosol. 3-dehydroquinate synthase (EC 4.2.3.4), encoded by QZ03_RS05780.
- 3-Dehydroquinate -> 3-Dehydroshikimate + H2O in the cytosol. 3-dehydroquinate dehydratase, irreversible (EC 4.2.1.10), encoded by QZ03_RS05785.
- 3-Dehydroshikimate + H+ + NADPH <-> NADP+ + Shikimate in the cytosol. shikimate dehydrogenase (EC 1.1.1.25), encoded by QZ03_RS07150.
- ATP + Shikimate -> ADP + H+ + Shikimate 5-phosphate in the cytosol. shikimate kinase (EC 2.7.1.71), encoded by 1266068.3.560_1.peg.
- Phosphoenolpyruvate + Shikimate 5-phosphate <-> 5-O-(1-Carboxyvinyl)-3-phosphoshikimate + phosphate in the cytosol. 3-phosphoshikimate 1-carboxyvinyltransferase (EC 2.5.1.19), encoded by 1266068.3.559.peg.
- 5-O-(1-Carboxyvinyl)-3-phosphoshikimate -> chorismate + phosphate in the cytosol. chorismate synthase (EC 4.2.3.5), encoded by 1266068.3.1188_9.peg.
- chorismate -> Prephenate in the cytosol. chorismate mutase (EC 5.4.99.5), encoded by 1266068.3.547_10.peg.
- L-Arogenate + Oxaloacetate <-> L-aspartate + Prephenate in the cytosol. L-arogenate:2-oxoglutarate aminotransferase (EC 2.6.1.57), encoded by 1266068.3.171_18.peg or 1266068.3.533_21.peg.
- 2-Oxoglutarate + L-phenylalanine <-> L-glutamate + keto-phenylpyruvate in the cytosol. Phenylalanine Transaminase (EC 2.6.1.1, 2.6.1.42, 2.6.1.5, 2.6.1.57, 2.6.1.58, 2.6.1.9), encoded by 1266068.3.171_18.peg or 1266068.3.533_21.peg.

Genes: 1266068.3.547_10.peg, 1266068.3.1188_9.peg, QZ03_RS07180, QZ03_RS05780, QZ03_RS05785, 1266068.3.171_18.peg, 1266068.3.533_21.peg, 1266068.3.559.peg, QZ03_RS07150, 1266068.3.560_1.peg